Exchange and demand reactions in Levilactobacillus brevis EW
Subsystem of Lactobacillus brevis EW (Tjmoutinho/Lactobacillus), a genome-scale metabolic model of Levilactobacillus brevis EW. It holds 101 reactions.

Boundary reactions, extracellular, both ways: H+; L-methionine R-oxide; Pb; Glycine; L-alanylglycine; ala-L-Thr-L; ala-L-glu-L; Salicin; Cd2+; GLUM; D-Fructose; H2O; Cu2+; Glycerol-3-phosphate; D-Mannitol; Cys-Gly; GLCN; NH3; L-Arginine; Ornithine; Ni2+; Maltose; Nicotinamide ribonucleotide; Glycerol; Gly-Met; Phosphate; L-Methionine; Choline sulfate; Zn2+; Choline; ala-L-asp-L; D-Glucose; Sucrose; Dulcose; 2-keto-3-deoxygluconate; Gly-Phe; D-Serine; L-Glutamate; GABA; L-Serine; Xylose; D-Methionine; L-Aspartate; N-Acetyl-D-glucosamine; Butyro-betaine; Gly-Cys; Ursin; XAN; Gly-Gln; Allantoin; Riboflavin; Sorbitol; D-Alanine; Galactose; Cytosine; Mg; D-Mannose; Thiamin; L-Lysine; BET; Gly-Tyr; fe3; Na+; Mn2+; Co2+; ARSENOBETAINE; L-Methionine S-oxide; Hg2+; Ala-Leu; gly-asp-L; TRHL; HYXN; crotonobetaine; gly-pro-L; Gly-Leu; O2; gly-glu-L; Ala-Gln; Uracil; L-Glutamine; met-L-ala-L; gly-asn-L; K+; LACT; Ala-His; CO2; Cl-; PAN; L-Isoleucine; Heme; L-Tryptophan; Menaquinone 7; meso-2,6-Diaminopimelate; L-Valine; Folate; Spermidine; Ca2+; ocdca; Palmitate; Putrescine.

Boundary reactions, cytosol, both ways: Biomass.